Pathway: Aminoacyl-tRNA biosynthesis - Streptococcus anginosus C238
KEGG pathway sanc00970
Organism: Streptococcus anginosus C238 (Prokaryotes > Bacteria > Bacilli > Streptococcus)
The steps and any description are KEGG's general ones. This genome's genes are matched to them by orthology.
Class: Genetic Information Processing > Translation

[Reactions]
  L-Tyrosine => L-Tyrosyl-tRNA(Tyr). ATP + L-Tyrosine + tRNA(Tyr) <=> AMP + Diphosphate + L-Tyrosyl-tRNA(Tyr) (R02918, EC 6.1.1.1). Catalysed by tyrosyl-tRNA synthetase: tyrS (SANR_0213).
  L-Alanine => L-Alanyl-tRNA. ATP + L-Alanine + tRNA(Ala) <=> AMP + Diphosphate + L-Alanyl-tRNA (R03038, EC 6.1.1.7). Catalysed by alanyl-tRNA synthetase: alaS (SANR_0595).
  L-Arginine => L-Arginyl-tRNA(Arg). ATP + L-Arginine + tRNA(Arg) <=> AMP + Diphosphate + L-Arginyl-tRNA(Arg) (R03646, EC 6.1.1.19). Catalysed by arginyl-tRNA synthetase: argS (SANR_2039).
  L-Asparagine => L-Asparaginyl-tRNA(Asn). ATP + L-Asparagine + tRNA(Asn) <=> AMP + Diphosphate + L-Asparaginyl-tRNA(Asn) (R03648, EC 6.1.1.22). Catalysed by asparaginyl-tRNA synthetase: asnC (SANR_1098).
  L-Asparaginyl-tRNA(Asn) => L-Aspartyl-tRNA(Asn). L-Asparaginyl-tRNA(Asn) + L-Glutamate + Orthophosphate + ADP <=> L-Aspartyl-tRNA(Asn) + L-Glutamine + ATP + H2O (R04212, EC 6.3.5.6). Catalysed by aspartyl-tRNA(Asn)/glutamyl-tRNA(Gln) amidotransferase subunit A: gatA (SANR_1648); aspartyl-tRNA(Asn)/glutamyl-tRNA(Gln) amidotransferase subunit B: gatB (SANR_1647); aspartyl-tRNA(Asn)/glutamyl-tRNA(Gln) amidotransferase subunit C: gatC (SANR_1649).
  L-Cysteine => L-Cysteinyl-tRNA(Cys). ATP + L-Cysteine + tRNA(Cys) <=> AMP + Diphosphate + L-Cysteinyl-tRNA(Cys) (R03650, EC 6.1.1.16). Catalysed by cysteinyl-tRNA synthetase: cysS (SANR_1745).
  L-Glutamate => L-Glutamyl-tRNA(Gln). ATP + L-Glutamate + tRNA(Gln) <=> AMP + Diphosphate + L-Glutamyl-tRNA(Gln) (R03651, EC 6.1.1.24). Catalysed by nondiscriminating glutamyl-tRNA synthetase: gltX (SANR_0208).
  Glutaminyl-tRNA => L-Glutamyl-tRNA(Gln). Glutaminyl-tRNA + L-Glutamate + Orthophosphate + ADP <=> L-Glutamyl-tRNA(Gln) + L-Glutamine + ATP + H2O (R03905, EC 6.3.5.7). Catalysed by aspartyl-tRNA(Asn)/glutamyl-tRNA(Gln) amidotransferase subunit A: gatA; aspartyl-tRNA(Asn)/glutamyl-tRNA(Gln) amidotransferase subunit B: gatB; aspartyl-tRNA(Asn)/glutamyl-tRNA(Gln) amidotransferase subunit C: gatC.
  Glycine => Glycyl-tRNA(Gly). ATP + Glycine + tRNA(Gly) <=> AMP + Diphosphate + Glycyl-tRNA(Gly) (R03654, EC 6.1.1.14). Catalysed by glycyl-tRNA synthetase alpha chain: glyQ (SANR_0339); glycyl-tRNA synthetase beta chain: glyS (SANR_0340).
  L-Histidine => L-Histidyl-tRNA(His). ATP + L-Histidine + tRNA(His) <=> AMP + Diphosphate + L-Histidyl-tRNA(His) (R03655, EC 6.1.1.21). Catalysed by histidyl-tRNA synthetase: hisS (SANR_2053).
  L-Isoleucine => L-Isoleucyl-tRNA(Ile). ATP + L-Isoleucine + tRNA(Ile) <=> AMP + Diphosphate + L-Isoleucyl-tRNA(Ile) (R03656, EC 6.1.1.5). Catalysed by isoleucyl-tRNA synthetase: ileS (SANR_0467).
  L-Leucine => L-Leucyl-tRNA. ATP + L-Leucine + tRNA(Leu) <=> AMP + Diphosphate + L-Leucyl-tRNA (R03657, EC 6.1.1.4). Catalysed by leucyl-tRNA synthetase: leuS (SANR_0290).
  L-Lysine => L-Lysyl-tRNA. ATP + L-Lysine + tRNA(Lys) <=> AMP + Diphosphate + L-Lysyl-tRNA (R03658, EC 6.1.1.6). Catalysed by lysyl-tRNA synthetase, class II: lysS (SANR_1428).
  L-Methionine => L-Methionyl-tRNA. ATP + L-Methionine + tRNA(Met) <=> AMP + Diphosphate + L-Methionyl-tRNA (R03659, EC 6.1.1.10). Catalysed by methionyl-tRNA synthetase: metG (SANR_0515).
  L-Methionyl-tRNA + 10-Formyltetrahydrofolate <=> Tetrahydrofolate + N-Formylmethionyl-tRNA (R03940, EC 2.1.2.9). Catalysed by methionyl-tRNA formyltransferase: fmt (SANR_0411).
  L-Phenylalanine => L-Phenylalanyl-tRNA(Phe). ATP + L-Phenylalanine + tRNA(Phe) <=> AMP + Diphosphate + L-Phenylalanyl-tRNA(Phe) (R03660, EC 6.1.1.20). Catalysed by phenylalanyl-tRNA synthetase alpha chain: pheS (SANR_0803); phenylalanyl-tRNA synthetase beta chain: pheT (SANR_0805).
  L-Proline => L-Prolyl-tRNA(Pro). ATP + L-Proline + tRNA(Pro) <=> AMP + Diphosphate + L-Prolyl-tRNA(Pro) (R03661, EC 6.1.1.15). Catalysed by prolyl-tRNA synthetase: proS (SANR_0250).
  L-Serine => L-Seryl-tRNA(Ser). ATP + L-Serine + tRNA(Ser) <=> AMP + Diphosphate + L-Seryl-tRNA(Ser) (R03662, EC 6.1.1.11). Catalysed by seryl-tRNA synthetase: serS (SANR_0311).
  L-Threonine => L-Threonyl-tRNA(Thr). ATP + L-Threonine + tRNA(Thr) <=> AMP + Diphosphate + L-Threonyl-tRNA(Thr) (R03663, EC 6.1.1.3). Catalysed by threonyl-tRNA synthetase: thrS (SANR_1445).
  L-Tryptophan => L-Tryptophanyl-tRNA(Trp). ATP + L-Tryptophan + tRNA(Trp) <=> AMP + Diphosphate + L-Tryptophanyl-tRNA(Trp) (R03664, EC 6.1.1.2). Catalysed by tryptophanyl-tRNA synthetase: trpS (SANR_2113).
  L-Valine => L-Valyl-tRNA(Val). ATP + L-Valine + tRNA(Val) <=> AMP + Diphosphate + L-Valyl-tRNA(Val) (R03665, EC 6.1.1.9). Catalysed by valyl-tRNA synthetase: valS (SANR_0431).
  L-Aspartate => L-Aspartyl-tRNA(Asp). tRNA(Asp) + L-Aspartate + ATP <=> L-Aspartyl-tRNA(Asp) + Diphosphate + AMP (R05577, EC 6.1.1.12). Catalysed by aspartyl-tRNA synthetase: aspS (SANR_2051).
  L-Glutamate => L-Glutamyl-tRNA(Glu). tRNA(Glu) + L-Glutamate + ATP <=> L-Glutamyl-tRNA(Glu) + Diphosphate + AMP (R05578, EC 6.1.1.24). Catalysed by nondiscriminating glutamyl-tRNA synthetase: gltX.
  L-Serine => L-Seryl-tRNA(Sec). ATP + L-Serine + tRNA(Sec) <=> AMP + Diphosphate + L-Seryl-tRNA(Sec) (R08218, EC 6.1.1.11). Catalysed by seryl-tRNA synthetase: serS.

[Other genes on the map]
  trnaA (SANR_0018): tRNA-Ala [K14218]
  trnaA (SANR_1624): tRNA-Ala [K14218]
  trnaA (SANR_0292): tRNA-Ala [K14218]
  trnaA (SANR_0129): tRNA-Ala [K14218]
  trnaR (SANR_0028): tRNA-Arg [K14219]
  trnaR (SANR_1614): tRNA-Arg [K14219]
  trnaR (SANR_1123): tRNA-Arg [K14219]
  trnaR (SANR_2124): tRNA-Arg [K14219]
  trnaR (SANR_1053): tRNA-Arg [K14219]
  trnaN (SANR_0295): tRNA-Asn [K14220]
  trnaN (SANR_2119): tRNA-Asn [K14220]
  trnaD (SANR_0022): tRNA-Asp [K14221]
  trnaD (SANR_1620): tRNA-Asp [K14221]
  trnaC (SANR_0127): tRNA-Cys [K14222]
  trnaQ (SANR_0142): tRNA-Gln [K14223]
  trnaQ (SANR_1055): tRNA-Gln [K14223]
  trnaE (SANR_0135): tRNA-Glu [K14224]
  trnaE (SANR_2120): tRNA-Glu [K14224]
  trnaG (SANR_0035): tRNA-Gly [K14225]
  trnaG (SANR_0133): tRNA-Gly [K14225]
  trnaG (SANR_0026): tRNA-Gly [K14225]
  trnaG (SANR_1616): tRNA-Gly [K14225]
  trnaH (SANR_0141): tRNA-His [K14226]
  trnaI (SANR_0036): tRNA-Ile [K14227]
  trnaI (SANR_0134): tRNA-Ile [K14227]
  trnaL (SANR_1906): tRNA-Leu [K14228]
  trnaL (SANR_0027): tRNA-Leu [K14228]
  trnaL (SANR_1615): tRNA-Leu [K14228]
  trnaL (SANR_0351): tRNA-Leu [K14228]
  trnaL (SANR_0143): tRNA-Leu [K14228]
  trnaL (SANR_0024): tRNA-Leu [K14228]
  trnaL (SANR_1618): tRNA-Leu [K14228]
  trnaK (SANR_0274): tRNA-Lys [K14229]
  trnaK (SANR_0023): tRNA-Lys [K14229]
  trnaK (SANR_1619): tRNA-Lys [K14229]
  trnaM (SANR_0031): tRNA-Met [K14230]
  trnaM (SANR_0030): tRNA-Met [K14230]
  trnaM (SANR_0033): tRNA-Met [K14230]
  trnaM (SANR_0137): tRNA-Met [K14230]
  trnaF (SANR_0034): tRNA-Phe [K14231]
  trnaF (SANR_0138): tRNA-Phe [K14231]
  trnaP (SANR_0029): tRNA-Pro [K14232]
  trnaP (SANR_1613): tRNA-Pro [K14232]
  trnaS (SANR_0037): tRNA-Ser [K14233]
  trnaS (SANR_1907): tRNA-Ser [K14233]
  trnaS (SANR_0032): tRNA-Ser [K14233]
  trnaS (SANR_0136): tRNA-Ser [K14233]
  trnaS (SANR_0654): tRNA-Ser [K14233]
  trnaT (SANR_0025): tRNA-Thr [K14234]
  trnaT (SANR_1617): tRNA-Thr [K14234]
  trnaT (SANR_0919): tRNA-Thr [K14234]
  trnaT (SANR_0354): tRNA-Thr [K14234]
  trnaW (SANR_0140): tRNA-Trp [K14235]
  trnaY (SANR_0139): tRNA-Tyr [K14236]
  trnaY (SANR_1056): tRNA-Tyr [K14236]
  trnaV (SANR_0021): tRNA-Val [K14237]
  trnaV (SANR_0132): tRNA-Val [K14237]
  trnaV (SANR_1621): tRNA-Val [K14237]
